A KEGG organism pathway
Organism: Pteropus vampyrus (Indian flying fox) (Eukaryotes > Animals > Mammals > Chiroptera)
The steps and any description are KEGG's general ones. This genome's genes are matched to them by orthology.

Interactions and regulation (reference wiring, genes placed by orthology)
  ATM activates CHEK2 and TP53 by phosphorylation.
  CHEK2 activates TP53 by phosphorylation.
  TP53 activates MDM2.
  TP53 induces expression of CDKN1A, SFN, RPRM, GADD45A/GADD45G/GADD45B, GTSE1, FAS, PIDD1, 120606644 [TNFRSF10A_B]/120606646 [TNFRSF10A_B], BAX, PMAIP1, TP53I3/EI24, SHISA5, 120615770 [PERP], ZMAT3, SIAH1, IGFBP3, SERPINE1, ADGRB1, CD82, THBS1, SERPINB5, DDB2, RRM2B/RRM2, SESN3/SESN1/SESN2, PTEN, TSC2, STEAP3, MDM2, COP1, RCHY1, CCNG1/CCNG2, PPM1D, TP73, SIVA1, AIFM2 and ZNF385A.
  SFN inhibits the complex of CDK1 + CCNB1/CCNB2.
  CDKN1A inhibits the complex of CDK4/CDK6 + CCND1/CCND2/CCND3 and the complex of CDK2 + CCNE2/CCNE1.
  GADD45A/GADD45G/GADD45B inhibits the complex of CDK1 + CCNB1/CCNB2.
  120606644 [TNFRSF10A_B]/120606646 [TNFRSF10A_B] acts indirectly on CASP8.
  CASP8 activates CASP3.
  SIVA1 inhibits BCL2L1 and BCL2.
  BCL2 inhibits BAX.
  BCL2L1 inhibits BAX.
  SIAH1 acts indirectly on 120602359 [CYC]/120597089 [CYC].
  120602359 [CYC]/120597089 [CYC] activates CASP9.
  CASP9 activates CASP3.
  IGFBP3 inhibits IGF1.
  ATR activates CHEK1 and TP53 by phosphorylation.
  CHEK1 activates TP53 by phosphorylation.
  120617114 [CDKN2A] inhibits MDM2.
  BBC3 induces expression of TP53.
  BID acts indirectly on 120602359 [CYC]/120597089 [CYC].
  APAF1 activates CASP9.
  MDM4 activates MDM2.
  MDM4 inhibits TP53.
  PPP1R13L inhibits TP53.

Genes
  ATM (120619030): serine-protein kinase ATM isoform X1 [K04728; EC 2.7.11.1]
  CHEK2 (120601945): serine/threonine-protein kinase Chk2 isoform X1 [K06641; EC 2.7.11.1]
  ATR (120613812): serine/threonine-protein kinase ATR isoform X1 [K06640; EC 2.7.11.1]
  CHEK1 (120610459): serine/threonine-protein kinase Chk1 isoform X1 [K02216; EC 2.7.11.1]
  GORAB (120617739): RAB6-interacting golgin isoform X1 [K19748]
  120617114: cyclin-dependent kinase inhibitor 2A [K06621]
  MDM2 (120605043): E3 ubiquitin-protein ligase Mdm2 [K06643; EC 2.3.2.27]
  MDM4 (120617970): protein Mdm4 isoform X1 [K10127]
  TP53 (120589680): cellular tumor antigen p53 isoform X1 [K04451]
  PPP1R13L (120605291): relA-associated inhibitor isoform X1 [K27356]
  CDKN1A (120597553): cyclin-dependent kinase inhibitor 1 [K06625]
  CCND1 (120584714): G1/S-specific cyclin-D1 [K04503]
  CCND2 (120607308): G1/S-specific cyclin-D2 isoform X1 [K10151]
  CCND3 (120596338): G1/S-specific cyclin-D3 isoform X1 [K10152]
  CDK4 (120604974): cyclin-dependent kinase 4 isoform X1 [K02089; EC 2.7.11.22]
  CDK6 (120615024): cyclin-dependent kinase 6 [K02091; EC 2.7.11.22]
  CCNE2 (120605475): G1/S-specific cyclin-E2 isoform X1 [K06626]
  CCNE1 (120617212): G1/S-specific cyclin-E1 isoform X1 [K06626]
  CDK2 (120604889): cyclin-dependent kinase 2 isoform X1 [K02206; EC 2.7.11.22]
  SFN (120596192): 14-3-3 protein sigma [K06644]
  RPRM (120596934): protein reprimo [K10128]
  CCNB1 (120608250): G2/mitotic-specific cyclin-B1 [K05868]
  CCNB2 (120604578): G2/mitotic-specific cyclin-B2 isoform X1 [K21770]
  CDK1 (120609401): cyclin-dependent kinase 1 [K02087; EC 2.7.11.22, 2.7.11.23]
  GADD45A (120583203): growth arrest and DNA damage-inducible protein GADD45 alpha [K04402]
  GADD45G (120594128): growth arrest and DNA damage-inducible protein GADD45 gamma [K04402]
  GADD45B (120583737): growth arrest and DNA damage-inducible protein GADD45 beta [K04402]
  GTSE1 (120602862): G2 and S phase-expressed protein 1 [K10129]
  ZNF385A (120602234): zinc finger protein 385A isoform X1 [K26543]
  FAS (120609345): tumor necrosis factor receptor superfamily member 6 isoform X1 [K04390]
  PIDD1 (120584670): p53-induced death domain-containing protein 1 isoform X1 [K10130]
  120606644: tumor necrosis factor receptor superfamily member 10A/B [K04722]
  120606646: tumor necrosis factor receptor superfamily member 10A/B [K04722]
  CASP8 (120587528): caspase-8 [K04398; EC 3.4.22.61]
  BID (120607361): BH3-interacting domain death agonist isoform X1 [K04726]
  BAX (120606950): apoptosis regulator BAX isoform X1 [K02159]
  PMAIP1 (120584607): phorbol-12-myristate-13-acetate-induced protein 1 [K10131]
  BBC3 (120617900): LOW QUALITY PROTEIN: bcl-2-binding component 3 [K10132]
  SIVA1 (120613954): apoptosis regulatory protein Siva isoform X1 [K22744]
  BCL2L1 (120603516): bcl-2-like protein 1 isoform X1 [K04570]
  BCL2 (120584396): apoptosis regulator Bcl-2 [K02161]
  TP53I3 (120621895): quinone oxidoreductase PIG3 [K10133; EC 1.6.5.5]
  EI24 (120610460): etoposide-induced protein 2.4 homolog isoform X1 [K10134]
  SHISA5 (120582313): protein shisa-5 isoform X1 [K10135]
  120615770: p53 apoptosis effector related to PMP-22 [K10136]
  ZMAT3 (120597211): zinc finger matrin-type protein 3 isoform X1 [K10137]
  SIAH1 (120617242): E3 ubiquitin-protein ligase SIAH1 isoform X1 [K04506; EC 2.3.2.27]
  120602359: cytochrome c [K08738]
  120597089: cytochrome c [K08738]
  APAF1 (120611595): apoptotic protease-activating factor 1 [K02084]
  CASP9 (120585783): caspase-9 [K04399; EC 3.4.22.62]
  CASP3 (120618435): caspase-3 isoform X1 [K02187; EC 3.4.22.56]
  AIFM2 (120609478): ferroptosis suppressor protein 1 isoform X1 [K22745]
  IGFBP3 (120589582): insulin-like growth factor-binding protein 3 [K10138]
  IGF1 (120614955): insulin-like growth factor I isoform X1 [K05459]
  SERPINE1 (120591668): plasminogen activator inhibitor 1 [K03982]
  ADGRB1 (120588868): adhesion G protein-coupled receptor B1 [K04596]
  CD82 (120606344): CD82 antigen [K06509]
  THBS1 (120587198): thrombospondin-1 [K16857]
  SERPINB5 (120583125): serpin B5 [K10139]
  DDB2 (120607230): DNA damage-binding protein 2 isoform X1 [K10140]
  RRM2B (120595448): ribonucleoside-diphosphate reductase subunit M2 B [K10808; EC 1.17.4.1]
  RRM2 (120621968): ribonucleoside-diphosphate reductase subunit M2 [K10808; EC 1.17.4.1]
  SESN3 (120618107): sestrin-3 [K10141]
  SESN1 (120608209): sestrin-1 isoform X1 [K10141]
  SESN2 (120595963): sestrin-2 [K20394]
  PTEN (120609356): phosphatidylinositol 3,4,5-trisphosphate 3-phosphatase and dual-specificity protein phosphatase PTEN isoform X1 [K01110; EC 3.1.3.16, 3.1.3.48, 3.1.3.67]
  TSC2 (120620251): tuberin isoform X1 [K07207]
  STEAP3 (120610362): metalloreductase STEAP3 isoform X1 [K10142; EC 1.16.1.-]
  COP1 (120617637): E3 ubiquitin-protein ligase COP1 isoform X1 [K10143; EC 2.3.2.27]
  RCHY1 (120588212): RING finger and CHY zinc finger domain-containing protein 1 isoform X1 [K10144; EC 2.3.2.27]
  CCNG1 (120614451): cyclin-G1 [K10145]
  CCNG2 (120588242): cyclin-G2 [K10146]
  PPM1D (120620838): protein phosphatase 1D [K10147; EC 3.1.3.16]
  TP73 (120585713): tumor protein p73 [K10148]

This pathway is p53 signaling pathway - Pteropus vampyrus (Indian flying fox).
KEGG pathway pgig04115
Class: Cellular Processes > Cell growth and death

p53 activation is induced by a number of stress signals, including DNA damage, oxidative stress and activated oncogenes. The p53 protein is employed as a transcriptional activator of p53-regulated genes. This results in three major outputs; cell cycle arrest, cellular senescence or apoptosis. Other p53-regulated gene functions communicate with adjacent cells, repair the damaged DNA or set up positive and negative feedback loops that enhance or attenuate the functions of the p53 protein and integrate these stress responses with other signal transduction pathways.

Related pathways
  Cell cycle; Apoptosis; Cellular senescence
